De Novo Triacylglycerol Biosynthesis TG(i-20:0/21:0/8:0) (SMP0040139, PW041043)

Organism: Homo sapiens
Category: Metabolite Pathway / Metabolic

Description:
A triglyceride (TG, triacylglycerol, TAG, or triacylglyceride) is an ester derived from glycerol and three fatty acids. Triglycerides are the main constituents of body fat in humans and other animals, as well as vegetable fat. They are also present in the blood to enable the bidirectional transference of adipose fat and blood glucose from the liver, and are a major component of human skin oils. (Wikipedia) De novo biosynthesis of triglycerides is also known as the phosphatidic acid pathway, and it is mainly associated with the liver and adipose tissue. All membrane-localized enzymes are coloured dark green in the image. First, dihydroxyacetone phosphate (or glycerone phosphate) from glycolysis is used by the cytosolic enzyme glycerol-3-phosphate dehydrogenase [NAD(+)] to synthesize sn-glycerol 3-phosphate. Second, the mitochondrial outer membrane enzyme glycerol-3-phosphate acyltransferase esterifies an acyl-group to the sn-1 position of sn-glycerol 3-phosphate to form 1-acyl-sn-glycerol 3-phosphate (lysophosphatidic acid or LPA). The next three steps are localized to the endoplasmic reticulum membrane. The enzyme 1-acyl-sn-glycerol-3-phosphate acyltransferase converts LPA into phosphatidic acid (1,2-diacyl-sn-glycerol 3-phosphate) by esterifying an acyl-group to the sn-2 position of the glycerol backbone. Next, magnesium-dependent phosphatidate phosphatase catalyzes the conversion of phosphatidic acid into diacylglycerol. Last, the enzyme diacylglycerol O-acyltransferase synthesizes triacylglycerol from diacylglycerol and a fatty acyl-CoA.

Reactions:
1. NADH + Dihydroxyacetone phosphate + Hydrogen Ion => NAD + Glycerol 3-phosphate; enzyme: Glycerol-3-phosphate dehydrogenase [NAD(+)], cytoplasmic (GPD1)
2. Isoeicosanoyl-CoA + Glycerol 3-phosphate => Coenzyme A + LPA(i-20:0/0:0); enzyme: Glycerol-3-phosphate acyltransferase 1, mitochondrial (GPAM)
3. LPA(i-20:0/0:0) + Heneicosanoyl-CoA => Coenzyme A + PA(i-20:0/21:0); enzyme: 1-acyl-sn-glycerol-3-phosphate acyltransferase alpha (AGPAT1)
4. Water + PA(i-20:0/21:0) => Phosphate + DG(i-20:0/21:0/0:0); enzyme: Phosphatidate phosphatase LPIN1 (LPIN1)
5. Octanoyl-CoA + DG(i-20:0/21:0/0:0) => Coenzyme A + TG(i-20:0/21:0/8:0); enzyme: Diacylglycerol O-acyltransferase 1 (DGAT1)

Linked pathways:
Glycolysis via Dihydroxyacetone phosphate

Proteins:
Glycerol-3-phosphate acyltransferase 1, mitochondrial (GPAM, Q9HCL2); Glycerol-3-phosphate dehydrogenase [NAD(+)], cytoplasmic (GPD1, P21695); 1-acyl-sn-glycerol-3-phosphate acyltransferase alpha (AGPAT1, Q99943); Diacylglycerol O-acyltransferase 1 (DGAT1, O75907); Phosphatidate phosphatase LPIN1 (LPIN1, Q14693)

Metabolites:
Coenzyme A; DG(i-20:0/21:0/0:0); Dihydroxyacetone phosphate; Glycerol 3-phosphate; Heneicosanoyl-CoA; Hydrogen Ion; Isoeicosanoyl-CoA; LPA(i-20:0/0:0); NAD; NADH; Octanoyl-CoA; PA(i-20:0/21:0); Phosphate; TG(i-20:0/21:0/8:0); Water

References:
PMID 18238778, PMID 21873652, PMID 16214399, PMID 8944226, PMID 24549054, PMID 7772607, PMID 14702039, PMID 17974005